Sulfurospirillum_0 (cgj-tang/MAMBO_MCMC_run): D-Alanine metabolism
Organism: Sulfurospirillum deleyianum DSM 6946
3 reactions and 3 genes.
The model file names no subsystems; reactions are grouped by the subsystem or pathway that their identifiers have in BiGG, VMH, KEGG or MetaCyc, so a group may be only a fragment of its pathway.

1. alanine racemase, EC 5.1.1.1
   L-Alanine <-> D-Alanine  (cytosol_0)
   Genes: (fig|525898.7.peg.377) or (fig|525898.7.peg.55)

2. D-Alanine:2-oxoglutarate aminotransferase, EC 2.6.1.21
   2-Oxoglutarate + D-Alanine <-> Pyruvate + D-Glutamate  (cytosol_0)
   Genes: fig|525898.7.peg.1233

3. D-AlanineD-Alanine ligase (ADP-forming), EC 6.3.2.4
   ATP + 2 D-Alanine -> ADP + Phosphate + H+ + Ala-Ala  (cytosol_0)
   Genes: unknown gene